Murein Biosynthesis in an organism or community that the file does not name
Subsystem of bin22.fa_assembly.RAST.mdl (vicru93/Community-scale-metabolic-modelling-in-AD), a genome-scale metabolic model of an organism or community that the file does not name. It holds 6 reactions and 8 genes.
The model file names no subsystems; reactions are grouped by the subsystem or pathway that their identifiers have in BiGG, VMH, KEGG or MetaCyc, so a group may be only a fragment of its pathway.

1. murein D,D-carboxypeptidase (murein5p4p) (periplasm), EC 3.4.16.4
   H2O + two linked disacharide pentapeptide and tetrapeptide murein units (uncrosslinked, middle of chain) ⇌ D-Alanine + two linked disacharide tetrapeptide murein units (uncrosslinked, middle of chain)  (cytosol)
   Genes: bin22.fa_assembly.RAST.CDS.1324_mRNA and bin22.fa_assembly.RAST.CDS.1740 and bin22.fa_assembly.RAST.CDS.2242_mRNA and bin22.fa_assembly.RAST.CDS.1740_mRNA and bin22.fa_assembly.RAST.CDS.2447 and bin22.fa_assembly.RAST.CDS.1324 and bin22.fa_assembly.RAST.CDS.2447_mRNA and bin22.fa_assembly.RAST.CDS.2242

2. murein D,D-carboxypeptidase (murein5px4p) (periplasm), EC 3.4.16.4
   H2O + two disacharide linked murein units, pentapeptide crosslinked tetrapeptide (A2pm->D-ala) (middle of chain) ⇌ D-Alanine + two disacharide linked murein units, tetrapeptide corsslinked tetrapeptide (A2pm->D-ala) (middle of chain)  (cytosol)
   Genes: bin22.fa_assembly.RAST.CDS.1324_mRNA and bin22.fa_assembly.RAST.CDS.1740 and bin22.fa_assembly.RAST.CDS.2242_mRNA and bin22.fa_assembly.RAST.CDS.1740_mRNA and bin22.fa_assembly.RAST.CDS.2447 and bin22.fa_assembly.RAST.CDS.1324 and bin22.fa_assembly.RAST.CDS.2447_mRNA and bin22.fa_assembly.RAST.CDS.2242

3. murein L,D-carboxypeptidase (murein4p4p) (periplasm), EC 3.4.17.13
   two linked disacharide tetrapeptide and tripeptide murein units (uncrosslinked, middle of chain) + D-Alanine → H2O + two linked disacharide tetrapeptide murein units (uncrosslinked, middle of chain)  (cytosol)

4. murein D,D-carboxypeptidase (murein5p5p) (periplasm), EC 3.4.16.4
   D-Alanine + two linked disacharide pentapeptide and tetrapeptide murein units (uncrosslinked, middle of chain) → two linked disacharide pentapeptide murein units (uncrosslinked, middle of chain) + H2O  (cytosol)

5. murein L,D-carboxypeptidase (murein5p5p) (periplasm), EC 3.4.17.13
   H2O + two linked disacharide pentapeptide murein units (uncrosslinked, middle of chain) → two linked disacharide pentapeptide and tripeptide murein units (uncrosslinked, middle of chain) + Ala-Ala  (cytosol)

6. murein D,D-carboxypeptidase (murein5p3p) (periplasm), EC 3.4.16.4
   H2O + two linked disacharide pentapeptide and tripeptide murein units (uncrosslinked, middle of chain) → D-Alanine + two linked disacharide tetrapeptide and tripeptide murein units (uncrosslinked, middle of chain)  (cytosol)

Genes: bin22.fa_assembly.RAST.CDS.1324_mRNA, bin22.fa_assembly.RAST.CDS.1740, bin22.fa_assembly.RAST.CDS.2242_mRNA, bin22.fa_assembly.RAST.CDS.1740_mRNA, bin22.fa_assembly.RAST.CDS.2447, bin22.fa_assembly.RAST.CDS.1324, bin22.fa_assembly.RAST.CDS.2447_mRNA, bin22.fa_assembly.RAST.CDS.2242